Sulfur metabolism in [Clostridium] sp. CAG:354 28 25 (metagenomic species pangenome msp_0222)
Subsystem of Gut microbiome atlas model msp_0222, a genome-scale metabolic model of [Clostridium] sp. CAG:354 28 25 (metagenomic species pangenome msp_0222). It holds 6 reactions.
The model file names no subsystems; reactions are grouped by the subsystem or pathway that their identifiers have in BiGG, VMH, KEGG or MetaCyc, so a group may be only a fragment of its pathway.

1. 3'-Phospho-5'-adenylyl sulfate 3'(2')-phosphohydrolase, EC 3.1.3.7
   H2O + 3-phosphoadenylylsulfate => Phosphate + H+ + APS  (cytosol)

2. AMP,sulfite:(FAD) oxidoreductase, EC 1.8.99.2
   APS + FADH2 => FAD + AMP + Sulfite  (cytosol)

3. Sulfite:oxygen oxidoreductase, EC 1.8.3.1
   H2O + O2 + Sulfite => H2O2 + Sulfate + H+  (cytosol)

4. hydrogen-sulfide:NADP+ oxidoreductase, EC 1.8.1.2, 1.8.2.2
   3 NADPH + 4 H+ + Sulfite => 3 H2O + 3 NADP + H2S  (cytosol)

5. Sulfur:oxygen oxidoreductase, EC 1.13.11.18
   H2O + O2 + S => H+ + Sulfite  (cytosol)

6. adenosine 3',5'-bisphosphate,sulfite:oxidized-thioredoxin oxidoreductase, EC 1.8.4.8
   3-phosphoadenylylsulfate + trdrd => Adenosine 3-5-bisphosphate + Sulfite + trdox  (cytosol)